Pathway: Metabolic pathways - Etheostoma cragini (Arkansas darter) (part 8 of 12)
KEGG pathway ecra01100
Organism: Etheostoma cragini (Arkansas darter) (Eukaryotes > Animals > Fishes > other Teleostei)
Projected from a reference pathway through KEGG orthologs, so not all of it need apply to this organism.

[Further reactions]
  3',5'-Cyclic AMP <=> AMP. 3',5'-Cyclic AMP + H2O <=> AMP (R00191, EC 3.1.4.17, 3.1.4.53). Catalysed by cAMP-specific phosphodiesterase 4: pde4d (117945269), pde4ba (117950253), 117950299, pde4ca (117953617), 117954342, 117956472, pde4a (117958017); cGMP-inhibited 3',5'-cyclic phosphodiesterase B: pde3b; dual 3',5'-cyclic-AMP and -GMP phosphodiesterase 11: pde11al, pde11a; calcium/calmodulin-dependent 3',5'-cyclic nucleotide phosphodiesterase: pde1ca, 117943036, 117953094, pde1cb; cGMP-dependent 3',5'-cyclic phosphodiesterase: pde2a; high affinity cAMP-specific 3',5'-cyclic phosphodiesterase 7: pde7a (117938325), 117961866; high affinity cAMP-specific and IBMX-insensitive 3',5'-cyclic phosphodiesterase 8: pde8a (117944265), pde8b (117959135); cAMP and cAMP-inhibited cGMP 3',5'-cyclic phosphodiesterase 10: pde10a; cGMP-inhibited 3',5'-cyclic phosphodiesterase A: 117940416, 117949114.
  dATP <=> dADP. dATP + Pyruvate <=> dADP + Phosphoenolpyruvate (R01138, EC 2.7.1.40). Catalysed by pyruvate kinase: pkma, pklr, pkmb.
  dADP <=> dAMP. ATP + dAMP <=> ADP + dADP (R01547, EC 2.7.4.3). Catalysed by adenylate kinase: ak7b, ak8, ak4, ak5, ak2, ak1, ak7a; adenylate kinase: ak6; adenylate/nucleoside-diphosphate kinase: ak9.
  dAMP <=> Deoxyadenosine. dAMP + H2O <=> Deoxyadenosine + Orthophosphate (R02088, EC 3.1.3.5, 3.1.3.89). Catalysed by 5'-nucleotidase: 117936146, 117937424, nt5c2b, nt5c1aa, nt5c2l1, nt5c2a, 117961717; 5'-deoxynucleotidase: hddc2; 5'-nucleotidase: 117936277, nt5e.
  Deoxyadenosine <=> Deoxyinosine. Deoxyadenosine + H2O <=> Deoxyinosine + Ammonia (R02556, EC 3.5.4.4). Catalysed by adenosine deaminase: ada; adenosine deaminase CECR1: ada2b, ada2a.
  Deoxyadenosine <=> Adenine. Deoxyadenosine + Orthophosphate <=> Adenine + 2-Deoxy-D-ribose 1-phosphate (R02557, EC 2.4.2.1). Catalysed by purine-nucleoside phosphorylase: pnp5a, pnp4a, pnp6, pnp5b.
  dAMP <=> Deoxyadenosine. ATP + Deoxyadenosine <=> ADP + dAMP (R02089, EC 2.7.1.76). Catalysed by deoxycitidine/deoxyadenosine/deoxyguanosine kinase: dck.
  Sulfite <=> Sulfate. Sulfite + Oxygen + H2O <=> Sulfate + Hydrogen peroxide (R00533, EC 1.8.3.1). Catalysed by sulfite oxidase: suox (117942878).
  Hydrogen sulfide <=> S-Sulfanylglutathione. Hydrogen sulfide + Glutathione + Quinone <=> S-Sulfanylglutathione + Hydroquinone (R11929, EC 1.8.5.8). Catalysed by eukaryotic sulfide quinone oxidoreductase: sqor (117941029).
  S-Sulfanylglutathione <=> Sulfite. S-Sulfanylglutathione + Oxygen + H2O <=> Glutathione + Sulfite (R08678, EC 1.13.11.18). Catalysed by sulfur dioxygenase: ethe1 (117946059).
  Cob(I)yrinate a,c diamide <=> Adenosyl cobyrinate a,c diamide. Cob(I)yrinate a,c diamide + ATP <=> Adenosyl cobyrinate a,c diamide + Triphosphate (R05220, EC 2.5.1.17). Catalysed by cob(I)alamin adenosyltransferase: mmab.
  1-(5'-Phosphoribosyl)-5-amino-4-imidazolecarboxamide <=> 5-Amino-4-imidazolecarboxyamide. 1-(5'-Phosphoribosyl)-5-amino-4-imidazolecarboxamide + Diphosphate <=> 5-Amino-4-imidazolecarboxyamide + 5-Phospho-alpha-D-ribose 1-diphosphate (R04378, EC 2.4.2.7). Catalysed by adenine phosphoribosyltransferase: aprt.
  Hypoxanthine <=> Deoxyinosine. Deoxyinosine + Orthophosphate <=> Hypoxanthine + 2-Deoxy-D-ribose 1-phosphate (R02748, EC 2.4.2.1). Catalysed by purine-nucleoside phosphorylase: pnp5a, pnp4a, pnp6, pnp5b.
  IMP <=> Hypoxanthine. IMP + Diphosphate <=> Hypoxanthine + 5-Phospho-alpha-D-ribose 1-diphosphate (R01132, EC 2.4.2.8). Catalysed by hypoxanthine phosphoribosyltransferase: hprt1l, hprt1.
  IMP <=> GMP. IMP + Ammonia + NADP+ <=> GMP + NADPH + H+ (R01134, EC 1.7.1.7). Catalysed by GMP reductase: gmpr (117957285), gmpr2 (117962040).
  Dimethylallyl diphosphate <=> tRNA containing 6-isopentenyladenosine. Dimethylallyl diphosphate + tRNA adenine <=> Diphosphate + tRNA containing 6-isopentenyladenosine (R01122, EC 2.5.1.75). Catalysed by tRNA dimethylallyltransferase: trit1 (117956737).
  3-Methyl-2-oxobutanoic acid <=> [Dihydrolipoyllysine-residue (2-methylpropanoyl)transferase] S-(2-methylpropanoyl)dihydrolipoyllysine. 3-Methyl-2-oxobutanoic acid + Enzyme N6-(lipoyl)lysine <=> [Dihydrolipoyllysine-residue (2-methylpropanoyl)transferase] S-(2-methylpropanoyl)dihydrolipoyllysine + CO2 (R01701, EC 1.2.4.4). Catalysed by 2-oxoisovalerate dehydrogenase E1 component subunit alpha: bckdha; 2-oxoisovalerate dehydrogenase E1 component subunit beta: bckdhb.
  2-Oxobutanoate <=> 2-(alpha-Hydroxypropyl)thiamine diphosphate. 2-Oxobutanoate + Thiamin diphosphate <=> 2-(alpha-Hydroxypropyl)thiamine diphosphate + CO2 (R10996, EC 1.2.4.4). Catalysed by 2-oxoisovalerate dehydrogenase E1 component subunit alpha: bckdha; 2-oxoisovalerate dehydrogenase E1 component subunit beta: bckdhb.
  2-(alpha-Hydroxypropyl)thiamine diphosphate <=> Enzyme N6-(S-propyldihydrolipoyl)lysine. 2-(alpha-Hydroxypropyl)thiamine diphosphate + Enzyme N6-(lipoyl)lysine <=> Enzyme N6-(S-propyldihydrolipoyl)lysine + Thiamin diphosphate (R10997, EC 1.2.4.4). Catalysed by 2-oxoisovalerate dehydrogenase E1 component subunit alpha: bckdha; 2-oxoisovalerate dehydrogenase E1 component subunit beta: bckdhb.
  (S)-3-Methyl-2-oxopentanoic acid <=> [Dihydrolipoyllysine-residue (2-methylpropanoyl)transferase] S-(2-methylbutanoyl)dihydrolipoyllysine. (S)-3-Methyl-2-oxopentanoic acid + Enzyme N6-(lipoyl)lysine <=> [Dihydrolipoyllysine-residue (2-methylpropanoyl)transferase] S-(2-methylbutanoyl)dihydrolipoyllysine + CO2 (R04225, EC 1.2.4.4). Catalysed by 2-oxoisovalerate dehydrogenase E1 component subunit alpha: bckdha; 2-oxoisovalerate dehydrogenase E1 component subunit beta: bckdhb.
  alpha-D-Glucose <=> D-Fructose (R00878, EC 5.3.1.5). Catalysed by xylose isomerase: 117946153.
  D-Fructose <=> D-Fructose 6-phosphate. ATP + D-Fructose <=> ADP + D-Fructose 6-phosphate (R00760, EC 2.7.1.1). Catalysed by hexokinase: 117944561, hk2, 117961854.
  D-Fructose <=> D-Fructose 1-phosphate. ATP + D-Fructose <=> ADP + D-Fructose 1-phosphate (R00866, EC 2.7.1.3). Catalysed by ketohexokinase: khk (117941371).
  D-Fructose 1-phosphate <=> Glycerone phosphate. D-Fructose 1-phosphate <=> Glycerone phosphate + D-Glyceraldehyde (R02568, EC 4.1.2.13). Catalysed by fructose-bisphosphate aldolase, class I: aldoab, aldoca, aldob, aldocb, 117958007.
  alpha-D-Glucose <=> beta-D-Glucose (R01602, EC 5.1.3.3). Catalysed by aldose 1-epimerase: galm.
  beta-D-Glucose <=> beta-D-Glucose 6-phosphate. ATP + beta-D-Glucose <=> ADP + beta-D-Glucose 6-phosphate (R01600, EC 2.7.1.1, 2.7.1.2). Catalysed by hexokinase: 117944561, hk2, 117961854; glucokinase: gck.
  beta-D-Glucose <=> beta-D-Glucose 6-phosphate. beta-D-Glucose + ADP <=> beta-D-Glucose 6-phosphate + AMP (R09086, EC 2.7.1.147). Catalysed by ADP-dependent glucokinase: adpgk, adpgk2.
  alpha-D-Glucose <=> Dextrin. Dextrin + H2O <=> D-Glucose + Dextrin (R01791, EC 3.2.1.3). Catalysed by maltase-glucoamylase: si (117942215).
  alpha-D-Glucose 6-phosphate <=> alpha-D-Glucose. alpha-D-Glucose 6-phosphate + H2O <=> alpha-D-Glucose + Orthophosphate (R01788, EC 3.1.3.9). Catalysed by glucose-6-phosphatase: g6pc3 (117937455), g6pca.2 (117937462), g6pca.1 (117937463), 117958688.
  (Man)1 (Ser/Thr)1 <=> (GlcNAc)1 (Man)1 (Ser/Thr)1. UDP-N-acetyl-D-glucosamine + G13027 <=> UDP + G13026 (R07619, EC 2.4.1.-). Catalysed by beta-1,2-N-acetylglucosaminyltransferase: pomgnt1 (117949912).
  (GlcNAc)1 (Man)1 (Ser/Thr)1 <=> (GlcNAc)2 (Man)1 (Ser/Thr)1. UDP-N-acetyl-D-glucosamine + G13026 <=> UDP + G13028 (R07621, EC 2.4.1.-). Catalysed by mannosyl alpha-1,6-glycoprotein beta-1,6-N-acetyl-glucosaminyltransferase, isozyme B: 117951692, mgat5b.
  CTP <=> CMP. CTP + H2O <=> CMP + Diphosphate (R00515, EC 3.6.1.9, 3.6.1.-). Catalysed by ectonucleotide pyrophosphatase/phosphodiesterase family member 1/3: 117956460, enpp1; putative bifunctional nucleoside triphosphate pyrophosphatase / methyltransferase: asmtl (117952735).
  CMP <=> Cytidine. CMP + H2O <=> Cytidine + Orthophosphate (R00511, EC 3.1.3.5, 3.1.3.91). Catalysed by 5'-nucleotidase: 117936146, 117937424, nt5c2b, nt5c1aa, nt5c2l1, nt5c2a, 117961717; 5'-nucleotidase: 117936277, nt5e; 7-methylguanosine nucleotidase: 117937474, nt5c3a (117946399), 117958445.
  Cytidine <=> Uridine. Cytidine + H2O <=> Uridine + Ammonia (R01878, EC 3.5.4.5). Catalysed by cytidine deaminase: cdab (117943741), zgc:103586 (117962170).
  Malonate <=> Malonyl-CoA. ATP + Malonate + CoA <=> AMP + Diphosphate + Malonyl-CoA (R12300, EC 6.2.1.76, 6.2.1.-). Catalysed by malonyl-CoA/methylmalonyl-CoA synthetase: acsf3.
  Uracil <=> Pseudouridine 5'-phosphate. Uracil + D-Ribose 5-phosphate <=> Pseudouridine 5'-phosphate + H2O (R01055, EC 4.2.1.70). Catalysed by pseudouridylate synthase / pseudouridine kinase: zgc:136858 (117949420).
  CMP <=> Cytidine. ATP + Cytidine <=> ADP + CMP (R00513, EC 2.7.1.48). Catalysed by uridine kinase: 117947029, uckl1b (117947466), uck2a (117949881), uck2b (117954004), uck1 (117959874), si:ch211-243j20.2 (117961685).
  CMP <=> Cytidine. UTP + Cytidine <=> UDP + CMP (R00516). Catalysed by uridine kinase: 117947029, uckl1b, uck2a, uck2b, uck1, si:ch211-243j20.2.
  CMP <=> Cytidine. GTP + Cytidine <=> GDP + CMP (R00517, EC 2.7.1.48). Catalysed by uridine kinase: 117947029, uckl1b, uck2a, uck2b, uck1, si:ch211-243j20.2.
  CMP <=> Cytidine. dATP + Cytidine <=> dADP + CMP (R01548). Catalysed by uridine kinase: 117947029, uckl1b, uck2a, uck2b, uck1, si:ch211-243j20.2.
  CMP <=> Cytidine. dGTP + Cytidine <=> dGDP + CMP (R02091). Catalysed by uridine kinase: 117947029, uckl1b, uck2a, uck2b, uck1, si:ch211-243j20.2.
  CMP <=> Cytidine. dCTP + Cytidine <=> dCDP + CMP (R02371). Catalysed by uridine kinase: 117947029, uckl1b, uck2a, uck2b, uck1, si:ch211-243j20.2.
  CMP <=> Cytidine. dUTP + Cytidine <=> dUDP + CMP (R02372). Catalysed by uridine kinase: 117947029, uckl1b, uck2a, uck2b, uck1, si:ch211-243j20.2.
  CTP <=> CDP. CTP + H2O <=> CDP + Orthophosphate (R00569, EC 3.6.1.5). Catalysed by apyrase: entpd1, entpd3.
  CDP <=> CMP. ATP + CMP <=> ADP + CDP (R00512, EC 2.7.4.14). Catalysed by UMP-CMP kinase: cmpk1; UMP-CMP kinase 2, mitochondrial: cmpk2.
  CDP <=> CMP. CDP + H2O <=> CMP + Orthophosphate (R00514, EC 3.6.1.5). Catalysed by apyrase: entpd1, entpd3.
  dCTP <=> dCMP. dCTP + H2O <=> dCMP + Diphosphate (R01668, EC 3.6.1.12). Catalysed by dCTP diphosphatase: dctpp1 (117960131).
  UTP <=> UDP. UTP + H2O <=> UDP + Orthophosphate (R00159, EC 3.6.1.5). Catalysed by apyrase: entpd1, entpd3.
  dUDP <=> dUMP. ATP + dUMP <=> ADP + dUDP (R02098, EC 2.7.4.9). Catalysed by dTMP kinase: dtymk.
  dUMP <=> dCMP. dCMP + H2O <=> dUMP + Ammonia (R01663, EC 3.5.4.12). Catalysed by dCMP deaminase: dctd (117957662).
  L-Lysine + Biotin <=> Biocytin. Biocytin + H2O <=> Biotin + L-Lysine (R01077, EC 3.5.1.12). Catalysed by biotinidase: 117956338, btd (117956339).
  D-Proline <=> 1-Pyrroline-2-carboxylate. D-Proline + Oxygen <=> 1-Pyrroline-2-carboxylate + Hydrogen peroxide (R02894, EC 1.4.3.3). Catalysed by D-amino-acid oxidase: 117944970.
  Cadaverine <=> 5-Aminopentanal. Cadaverine + H2O + Oxygen <=> 5-Aminopentanal + Ammonia + Hydrogen peroxide (R06740, EC 1.4.3.21). Catalysed by primary-amine oxidase: aoc2 (117957909).
  (S)-2,3,4,5-Tetrahydropyridine-2-carboxylate <=> L-Pipecolate. L-Pipecolate + Oxygen <=> (S)-2,3,4,5-Tetrahydropyridine-2-carboxylate + Hydrogen peroxide (R02204, EC 1.5.3.7). Catalysed by sarcosine oxidase / L-pipecolate oxidase: pipox.
  L-Serine <=> Dehydroalanine. L-Serine <=> Dehydroalanine + H2O (R00590, EC 4.3.1.17). Catalysed by L-serine/L-threonine ammonia-lyase: sdsl, 117945070.
  L-Serine <=> L-Cysteine. L-Serine + Hydrogen sulfide <=> L-Cysteine + H2O (R00891, EC 4.2.1.22). Catalysed by cystathionine beta-synthase: cbsa, cbsb.
  L-Serine <=> 5,10-Methylenetetrahydromethanopterin. L-Serine + 5,6,7,8-Tetrahydromethanopterin <=> 5,10-Methylenetetrahydromethanopterin + Glycine + H2O (R09099, EC 2.1.2.1). Catalysed by glycine hydroxymethyltransferase: shmt2, shmt1.
  UDP-N-acetyl-alpha-D-glucosamine <=> Chitin. UDP-N-acetyl-alpha-D-glucosamine + Chitin <=> UDP + Chitin (R02335, EC 2.4.1.16). Catalysed by chitin synthase: chs1 (117948050), 117957193, 117957195.
  Chitin <=> N-Acetyl-D-glucosamine. Chitin + H2O <=> N-Acetyl-D-glucosamine + Chitin (R01206, EC 3.2.1.14). Catalysed by chitinase: 117942674, chia.1 (117942676), 117944054, 117947827, 117948152, 117948390, 117948391, 117948393.
  N-Acetyl-D-glucosamine <=> N-Acetyl-D-mannosamine (R01207, EC 5.1.3.8). Catalysed by N-acylglucosamine 2-epimerase: renbp (117948261).
  Chitin <=> Chitobiose. Chitin + H2O <=> Chitobiose + Chitin (R02334, EC 3.2.1.14). Catalysed by chitinase: 117942674, chia.1, 117944054, 117947827, 117948152, 117948390, 117948391, 117948393.
  Chitobiose <=> N-Acetyl-D-glucosamine. Chitobiose + H2O <=> 2 N-Acetyl-D-glucosamine (R00022, EC 3.2.1.52). Catalysed by hexosaminidase: hexa, hexb.
  Uroporphyrinogen I <=> Coproporphyrinogen I. Uroporphyrinogen I <=> Coproporphyrinogen I + 4 CO2 (R04972, EC 4.1.1.37). Catalysed by uroporphyrinogen decarboxylase: urod.
  Heme <=> Biliverdin. Heme + 3 [Reduced NADPH---hemoprotein reductase] + 3 Oxygen <=> Biliverdin + CO + Fe2+ + 3 [Oxidized NADPH---hemoprotein reductase] + 3 H2O (R00311, EC 1.14.14.18). Catalysed by heme oxygenase 1: 117936833, hmox1a (117957948); heme oxygenase 2: hmox2b (117958131).
  Heme <=> Cytochrome c. Cytochrome c <=> Apocytochrome c + Heme (R02480, EC 4.4.1.17). Catalysed by cytochrome c heme-lyase: 117938063.
  Heme <=> Heme O. Heme + H2O + trans,trans-Farnesyl diphosphate <=> Heme O + Diphosphate (R07411, EC 2.5.1.141). Catalysed by heme o synthase: cox10 (117937006).
  Heme O <=> Heme A. Heme O + H2O + 2 Acceptor <=> Heme A + 2 Reduced acceptor (R07412, EC 1.17.99.9). Catalysed by heme a synthase: cox15 (117960190).
  L-Proline <=> Hydroxyproline. L-Proline + 2-Oxoglutarate + Oxygen <=> Hydroxyproline + Succinate + CO2 (R01252, EC 1.14.11.2). Catalysed by prolyl 4-hydroxylase: p4ha3 (117939125), 117955641, p4ha1b (117959954).
  Hydroxyproline <=> L-1-Pyrroline-3-hydroxy-5-carboxylate. Hydroxyproline + NAD+ <=> L-1-Pyrroline-3-hydroxy-5-carboxylate + NADH + H+ (R03291, EC 1.5.1.2). Catalysed by pyrroline-5-carboxylate reductase: pycr3, 117958031, pycr1b.
  Hydroxyproline <=> L-1-Pyrroline-3-hydroxy-5-carboxylate. Hydroxyproline + NADP+ <=> L-1-Pyrroline-3-hydroxy-5-carboxylate + NADPH + H+ (R03293, EC 1.5.1.2). Catalysed by pyrroline-5-carboxylate reductase: pycr3, 117958031, pycr1b.
  Hydroxyproline <=> L-1-Pyrroline-3-hydroxy-5-carboxylate. Hydroxyproline + Quinone <=> L-1-Pyrroline-3-hydroxy-5-carboxylate + Hydroquinone (R03295, EC 1.5.5.3). Catalysed by hydroxyproline dehydrogenase: prodh2 (117937303).
  alpha-D-Ribose 1-phosphate <=> D-Ribose 5-phosphate (R01057, EC 5.4.2.2, 5.4.2.7). Catalysed by phosphoglucomutase: 117954345; phosphoglucomutase / phosphopentomutase: pgm2.
  UMP <=> UTP. UTP + H2O <=> UMP + Diphosphate (R00662, EC 3.6.1.9, 3.6.1.-). Catalysed by ectonucleotide pyrophosphatase/phosphodiesterase family member 1/3: 117956460, enpp1; putative bifunctional nucleoside triphosphate pyrophosphatase / methyltransferase: asmtl.
  UMP <=> Uridine. UMP + H2O <=> Uridine + Orthophosphate (R00963, EC 3.1.3.5). Catalysed by 5'-nucleotidase: 117936146, 117937424, nt5c2b, nt5c1aa, nt5c2l1, nt5c2a, 117961717; 5'-nucleotidase: 117936277, nt5e.
  UMP <=> Uridine. UTP + Uridine <=> UDP + UMP (R00967). Catalysed by uridine kinase: 117947029, uckl1b, uck2a, uck2b, uck1, si:ch211-243j20.2.
  UMP <=> Uridine. GTP + Uridine <=> GDP + UMP (R00968, EC 2.7.1.48). Catalysed by uridine kinase: 117947029, uckl1b, uck2a, uck2b, uck1, si:ch211-243j20.2.
  UMP <=> Uridine. ITP + Uridine <=> IDP + UMP (R00970). Catalysed by uridine kinase: 117947029, uckl1b, uck2a, uck2b, uck1, si:ch211-243j20.2.
  UMP <=> Uridine. dGTP + Uridine <=> dGDP + UMP (R01880). Catalysed by uridine kinase: 117947029, uckl1b, uck2a, uck2b, uck1, si:ch211-243j20.2.
  UMP <=> Uridine. dTTP + Uridine <=> dTDP + UMP (R02097). Catalysed by uridine kinase: 117947029, uckl1b, uck2a, uck2b, uck1, si:ch211-243j20.2.
  UMP <=> Uridine. dCTP + Uridine <=> dCDP + UMP (R02327). Catalysed by uridine kinase: 117947029, uckl1b, uck2a, uck2b, uck1, si:ch211-243j20.2.
  UMP <=> Uridine. dUTP + Uridine <=> dUDP + UMP (R02332). Catalysed by uridine kinase: 117947029, uckl1b, uck2a, uck2b, uck1, si:ch211-243j20.2.
  Riboflavin <=> FMN. FMN + H2O <=> Riboflavin + Orthophosphate (R00548, EC 3.1.3.2). Catalysed by tartrate-resistant acid phosphatase type 5: acp5a (117955996); low molecular weight phosphotyrosine protein phosphatase: acp1; lysosomal acid phosphatase: acp2 (117939284), 117957876.
  FAD <=> FMN. FAD + H2O <=> AMP + FMN (R00160, EC 3.6.1.9). Catalysed by ectonucleotide pyrophosphatase/phosphodiesterase family member 1/3: 117956460, enpp1.
  Thiamin diphosphate <=> Thiamin monophosphate. Thiamin diphosphate + H2O <=> Thiamin monophosphate + Orthophosphate (R00615, EC 3.6.1.15). Catalysed by nucleoside-triphosphatase: ntpcr.
  Thiamin diphosphate <=> Thiamin triphosphate. Thiamin triphosphate + H2O <=> Thiamin diphosphate + Orthophosphate (R00618, EC 3.6.1.28). Catalysed by thiamine-triphosphatase: thtpa (117938189).
  Thiamin diphosphate <=> Thiamin triphosphate. Thiamin diphosphate + ADP <=> Thiamin triphosphate + AMP (R11319, EC 2.7.4.3). Catalysed by adenylate kinase: ak7b, ak8, ak4, ak5, ak2, ak1, ak7a.
  1-Phosphatidyl-D-myo-inositol <=> Inositol 1-phosphate. 1-Phosphatidyl-D-myo-inositol + H2O <=> Inositol 1-phosphate + 1,2-Diacyl-sn-glycerol (R03332, EC 3.1.4.11, 4.6.1.13). Catalysed by phosphatidylinositol phospholipase C, gamma-1: plcg1, 117949908; 1-phosphatidylinositol phosphodiesterase: 117946864, si:dkey-266f7.9 (117957147); phosphatidylinositol phospholipase C, delta: 117937390, plcd1a, 117939126, 117952975, plcd1b, 117958414; phosphatidylinositol phospholipase C, beta: plcb3, plcb2, 117960525, plcb1l, 117961882; phosphatidylinositol phospholipase C, gamma-2: plcg2; phosphatidylinositol phospholipase C, epsilon: plce1; phosphatidylinositol phospholipase C, zeta: 117949794; phosphatidylinositol phospholipase C, eta: plch1, plch2b, plch2a.
  Inositol 1-phosphate <=> myo-Inositol. Inositol 1-phosphate + H2O <=> myo-Inositol + Orthophosphate (R01185, EC 3.1.3.25). Catalysed by myo-inositol-1(or 4)-monophosphatase: 117937834, 117937839, impa1.
  1-Phosphatidyl-D-myo-inositol <=> 1-Phosphatidyl-1D-myo-inositol 3-phosphate. ATP + 1-Phosphatidyl-D-myo-inositol <=> ADP + 1-Phosphatidyl-1D-myo-inositol 3-phosphate (R03362, EC 2.7.1.137, 2.7.1.154). Catalysed by phosphatidylinositol 3-kinase: pik3c3 (117962161); phosphatidylinositol-4-phosphate 3-kinase: pik3c2a (117949249), pik3c2g (117949793).
  1-Phosphatidyl-D-myo-inositol <=> 1-Phosphatidyl-1D-myo-inositol 3-phosphate. 1-Phosphatidyl-1D-myo-inositol 3-phosphate + H2O <=> 1-Phosphatidyl-D-myo-inositol + Orthophosphate (R03363, EC 3.1.3.64, 3.1.3.67). Catalysed by myotubularin: mtm1 (117934776); phosphatidylinositol-3,4,5-trisphosphate 3-phosphatase and dual-specificity protein phosphatase PTEN: ptena (117960373).
  1-Phosphatidyl-D-myo-inositol <=> 1-Phosphatidyl-1D-myo-inositol 4-phosphate. 1-Phosphatidyl-1D-myo-inositol 4-phosphate + H2O <=> 1-Phosphatidyl-D-myo-inositol + Orthophosphate (R11680, EC 3.1.3.-). Catalysed by phosphatidylinositol 4-phosphatase: sacm1lb (117946634), sacm1la (117956582); phosphatidylinositol 4-phosphatase: inpp5f (117960643).
  1-Phosphatidyl-1D-myo-inositol 4-phosphate <=> 1-Phosphatidyl-D-myo-inositol 4,5-bisphosphate. 1-Phosphatidyl-D-myo-inositol 4,5-bisphosphate + H2O <=> 1-Phosphatidyl-1D-myo-inositol 4-phosphate + Orthophosphate (R04404, EC 3.1.3.36). Catalysed by inositol polyphosphate 5-phosphatase INPP5B/F: inpp5b (117946469), ocrl (117951732); inositol polyphosphate 5-phosphatase INPP5E: inpp5e (117944742); synaptojanin: synj1 (117956163).
  1-Phosphatidyl-1D-myo-inositol 4-phosphate <=> 1-Phosphatidyl-1D-myo-inositol 3,4-bisphosphate. ATP + 1-Phosphatidyl-1D-myo-inositol 4-phosphate <=> ADP + 1-Phosphatidyl-1D-myo-inositol 3,4-bisphosphate (R05795, EC 2.7.1.154). Catalysed by phosphatidylinositol-4-phosphate 3-kinase: pik3c2a, pik3c2g.
  1-Phosphatidyl-1D-myo-inositol 3,4-bisphosphate <=> 1-Phosphatidyl-1D-myo-inositol 3-phosphate. 1-Phosphatidyl-1D-myo-inositol 3,4-bisphosphate + H2O <=> 1-Phosphatidyl-1D-myo-inositol 3-phosphate + Orthophosphate (R07299, EC 3.1.3.66). Catalysed by inositol polyphosphate-4-phosphatase: inpp4ab, inpp4aa, inpp4b.
  (GlcN)1 (Ino(acyl)-P)1 (Man)4 (EtN)1 (P)1 <=> (GlcN)1 (Ino(acyl)-P)1 (Man)4 (EtN)2 (P)2. Phosphatidylethanolamine + G00140 <=> 1,2-Diacyl-sn-glycerol + G00141 (R05923, EC 2.7.-.-). Catalysed by GPI ethanolamine phosphate transferase 2/3 subunit F: pigf; GPI ethanolamine phosphate transferase 3 subunit O: pigo.
  (GlcN)1 (Ino(acyl)-P)1 (Man)4 (EtN)2 (P)2 <=> (GlcN)1 (Ino(acyl)-P)1 (Man)4 (EtN)3 (P)3. Phosphatidylethanolamine + G00141 <=> 1,2-Diacyl-sn-glycerol + G00151 (R05924, EC 2.7.-.-). Catalysed by GPI ethanolamine phosphate transferase 2/3 subunit F: pigf; ethanolamine phosphate transferase 2 subunit G: pigg.
  Menaquinone <=> Menaquinol. Menaquinone + H+ + NADH <=> Menaquinol + NAD+ (R02964, EC 1.6.5.2). Catalysed by NAD(P)H dehydrogenase (quinone): nqo1 (117941704), 117950570, 117952701, 117952876.
  2-Polyprenyl-6-methoxyphenol <=> 2-Polyprenyl-6-methoxy-1,4-benzoquinone. 2-Polyprenyl-6-methoxyphenol + Oxygen <=> 2-Polyprenyl-6-methoxy-1,4-benzoquinone + H2O (R08773, EC 1.14.13.-). Catalysed by 4-hydroxy-3-polyprenylbenzoate 5-hydroxylase / 2-methoxy-6-polyprenylphenol 4-hydroxylase: coq6.
  2-Polyprenyl-6-methoxy-1,4-benzoquinone <=> 2-Polyprenyl-3-methyl-6-methoxy-1,4-benzoquinone. 2-Polyprenyl-6-methoxy-1,4-benzoquinone + S-Adenosyl-L-methionine <=> 2-Polyprenyl-3-methyl-6-methoxy-1,4-benzoquinone + S-Adenosyl-L-homocysteine (R08774). Catalysed by 2-methoxy-6-polyprenyl-1,4-benzoquinol methylase: coq5.
  2-Polyprenyl-3-methyl-6-methoxy-1,4-benzoquinone <=> 2-Polyprenyl-3-methyl-5-hydroxy-6-methoxy-1,4-benzoquinone. 2-Polyprenyl-3-methyl-6-methoxy-1,4-benzoquinone + Reduced acceptor + Oxygen <=> 2-Polyprenyl-3-methyl-5-hydroxy-6-methoxy-1,4-benzoquinone + Acceptor + H2O (R08775, EC 1.14.13.-). Catalysed by 3-demethoxyubiquinol 3-hydroxylase: coq7.
  L-Homocysteine <=> L-Methionine. S-Methyl-L-methionine + L-Homocysteine <=> 2 L-Methionine (R11063, EC 2.1.1.10). Catalysed by homocysteine S-methyltransferase: zgc:172121 (117950588).
  UDP-glucose <=> D-Glucose 1-phosphate. UDP-glucose + H2O <=> UMP + D-Glucose 1-phosphate (R00287, EC 3.6.1.9). Catalysed by ectonucleotide pyrophosphatase/phosphodiesterase family member 1/3: 117956460, enpp1.
  Sucrose <=> D-Glucose + D-Fructose. Sucrose + H2O <=> D-Fructose + D-Glucose (R00801, EC 3.2.1.20). Catalysed by maltase-glucoamylase: si; lysosomal alpha-glucosidase: gaa (117958564), si:ch73-12o23.1 (117959913); neutral alpha-glucosidase C: ganc (117936308).
  D-Glucose 1-phosphate <=> alpha-D-Glucose 1,6-bisphosphate. 3-Phospho-D-glyceroyl phosphate + D-Glucose 1-phosphate <=> 3-Phospho-D-glycerate + alpha-D-Glucose 1,6-bisphosphate (R01660, EC 2.7.1.106). Catalysed by glucose-1,6-bisphosphate synthase: 117938838.
  alpha,alpha-Trehalose <=> D-Glucose. alpha,alpha-Trehalose + H2O <=> 2 D-Glucose (R00010, EC 3.2.1.28). Catalysed by alpha,alpha-trehalase: treh (117941564).
  Cellobiose <=> D-Glucose. Cellobiose + H2O <=> 2 D-Glucose (R00306, EC 3.2.1.21). Catalysed by beta-glucosidase: gba3.
  Cellodextrin <=> Cellobiose. Cellodextrin + (n-2) H2O <=> (n-2) D-Glucose + Cellobiose (R02887, EC 3.2.1.21). Catalysed by beta-glucosidase: gba3.
  beta-D-Glucoside <=> D-Glucose. beta-D-Glucoside + H2O <=> D-Glucose + ROH (R03527, EC 3.2.1.21). Catalysed by beta-glucosidase: gba3.
  UDP-glucuronate <=> D-Glucuronate. UDP-glucuronate + H2O <=> UDP + D-Glucuronate (R08615, EC 2.4.1.17). Catalysed by glucuronosyltransferase: 117934781, 117934783, 117936810, 117944407, 117944570, ugt2b3, 117949182, 117949188, 117949195, 117949640, 117952652, 117954803, ugt5d1.
  D-Glucuronolactone <=> D-Glucarate. D-Glucuronolactone + NAD+ + 2 H2O <=> D-Glucarate + NADH + H+ (R02957, EC 1.2.1.3). Catalysed by aldehyde dehydrogenase (NAD+): 117942112, 117946635, aldh3a2b, aldh16a1; aldehyde dehydrogenase family 9 member A1: 117953527, aldh9a1b; aldehyde dehydrogenase family 7 member A1: aldh7a1.
  L-Arabitol <=> L-Arabinose. L-Arabitol + NAD+ <=> L-Arabinose + NADH + H+ (R01758, EC 1.1.1.21). Catalysed by aldehyde reductase: 117938468.
  L-Arabitol <=> L-Arabinose. L-Arabitol + NADP+ <=> L-Arabinose + NADPH + H+ (R01759, EC 1.1.1.21). Catalysed by aldehyde reductase: 117938468.
  (GlcNAc)3 (Man)3 (Asn)1 <=> (GlcNAc)3 (LFuc)1 (Man)3 (Asn)1. GDP-L-fucose + G00014 <=> GDP + G10770 (R09319, EC 2.4.1.68). Catalysed by glycoprotein 6-alpha-L-fucosyltransferase: fut8b.
  (Gal)1 (GlcNAc)3 (LFuc)1 (Man)3 (Asn)1 <=> (Gal)1 (GlcNAc)2 (LFuc)1 (Man)3 (Asn)1. G13057 + H2O <=> N-Acetyl-D-glucosamine + G13058 (R09323, EC 3.2.1.52). Catalysed by hexosaminidase: hexd (117937397).
  Indole-3-acetaldehyde <=> Indole-3-acetate. Indole-3-acetaldehyde + NAD+ + H2O <=> Indole-3-acetate + NADH + H+ (R02678, EC 1.2.1.3). Catalysed by aldehyde dehydrogenase (NAD+): 117942112, 117946635, aldh3a2b, aldh16a1; aldehyde dehydrogenase family 9 member A1: 117953527, aldh9a1b; aldehyde dehydrogenase family 7 member A1: aldh7a1.
  L-Tryptophan <=> Indolepyruvate. L-Tryptophan + H2O + Oxygen <=> Indolepyruvate + Ammonia + Hydrogen peroxide (R00677, EC 1.4.3.2). Catalysed by L-amino-acid oxidase: il4i1, 117962121, 117962122.
  3,4-Dihydroxyphenylacetaldehyde <=> 3,4-Dihydroxyphenylacetate. 3,4-Dihydroxyphenylacetaldehyde + NAD+ + H2O <=> 3,4-Dihydroxyphenylacetate + NADH + H+ (R03300, EC 1.2.1.5). Catalysed by aldehyde dehydrogenase (NAD(P)+): aldh3b4, aldh3b1.
  3,4-Dihydroxyphenylacetaldehyde <=> 3,4-Dihydroxyphenylacetate. 3,4-Dihydroxyphenylacetaldehyde + NADP+ + H2O <=> 3,4-Dihydroxyphenylacetate + NADPH + H+ (R03302, EC 1.2.1.5). Catalysed by aldehyde dehydrogenase (NAD(P)+): aldh3b4, aldh3b1.
  L-Formylkynurenine <=> Formylanthranilate. L-Formylkynurenine + H2O <=> Formylanthranilate + L-Alanine (R03936, EC 3.7.1.3). Catalysed by kynureninase: kynu.
  Formylanthranilate <=> Anthranilate. Formylanthranilate + H2O <=> Formate + Anthranilate (R00988, EC 3.5.1.9). Catalysed by arylformamidase: afmid.
  Anthranilate <=> L-Kynurenine. L-Kynurenine + H2O <=> Anthranilate + L-Alanine (R00987, EC 3.7.1.3). Catalysed by kynureninase: kynu.
  L-Kynurenine <=> 4-(2-Aminophenyl)-2,4-dioxobutanoate. L-Kynurenine + 2-Oxoglutarate <=> 4-(2-Aminophenyl)-2,4-dioxobutanoate + L-Glutamate (R01956, EC 2.6.1.7). Catalysed by kynurenine---oxoglutarate transaminase / cysteine-S-conjugate beta-lyase / glutamine---phenylpyruvate transaminase: 117950718, kyat1; kynurenine/2-aminoadipate aminotransferase: aadat.
  3-Hydroxyanthranilate <=> Cinnavalininate. 2 3-Hydroxyanthranilate + 4 Oxygen <=> Cinnavalininate + 2 Superoxide + 2 Hydrogen peroxide + 2 H+ (R02670, EC 1.11.1.6). Catalysed by catalase: cat.
  Nicotinate D-ribonucleotide <=> Nicotinate. Nicotinate D-ribonucleotide + Diphosphate + ADP + Orthophosphate <=> Nicotinate + 5-Phospho-alpha-D-ribose 1-diphosphate + ATP + H2O + H+ (R01724, EC 6.3.4.21). Catalysed by nicotinate phosphoribosyltransferase: naprt (117949913).
  1-Methylnicotinamide <=> N1-Methyl-4-pyridone-5-carboxamide. 1-Methylnicotinamide + Oxygen + H2O <=> N1-Methyl-4-pyridone-5-carboxamide + Hydrogen peroxide + H+ (R04085, EC 1.2.3.1). Catalysed by aldehyde oxidase: aox6.
  1-Methylnicotinamide <=> N1-Methyl-2-pyridone-5-carboxamide. 1-Methylnicotinamide + Oxygen + H2O <=> N1-Methyl-2-pyridone-5-carboxamide + Hydrogen peroxide + H+ (R08408, EC 1.2.3.1). Catalysed by aldehyde oxidase: aox6.
  Nicotinate D-ribonucleotide <=> Deamino-NAD+. Deamino-NAD+ + H2O <=> AMP + Nicotinate D-ribonucleotide (R03004, EC 3.6.1.22, 3.6.1.9). Catalysed by ectonucleotide pyrophosphatase/phosphodiesterase family member 1/3: 117956460, enpp1; NAD+ diphosphatase: nudt12 (117944411).
  Nicotinate D-ribonucleotide <=> Nicotinate D-ribonucleoside. Nicotinate D-ribonucleotide + H2O <=> Nicotinate D-ribonucleoside + Orthophosphate (R03346, EC 3.1.3.5). Catalysed by 5'-nucleotidase: 117936146, 117937424, nt5c2b, nt5c1aa, nt5c2l1, nt5c2a, 117961717; 5'-nucleotidase: 117936277, nt5e.
  Nicotinate D-ribonucleoside <=> Nicotinate. Nicotinate D-ribonucleoside + Orthophosphate <=> Nicotinate + alpha-D-Ribose 1-phosphate + H+ (R02295, EC 2.4.2.1). Catalysed by purine-nucleoside phosphorylase: pnp5a, pnp4a, pnp6, pnp5b.
  Nicotinate D-ribonucleotide <=> Nicotinate D-ribonucleoside. Nicotinate D-ribonucleotide + ADP <=> Nicotinate D-ribonucleoside + ATP (R03347, EC 2.7.1.173). Catalysed by nicotinamide/nicotinate riboside kinase: 117944299, mibp2 (117947140), mibp (117950369), 117954216.
  NAD+ <=> Nicotinamide. NAD+ + H2O <=> Nicotinamide + ADP-ribose (R00102, EC 3.2.2.6). Catalysed by ADP-ribosyl cyclase 1: 117937835, 117937841; NAD(+) hydrolase SARM1: sarm1 (117939982).
  NAD+ <=> NADP+. ATP + NAD+ <=> ADP + NADP+ (R00104, EC 2.7.1.23). Catalysed by NAD+ kinase: nadka (117947542), nadkb (117953578), nadk2 (117959232).
  NAD+ <=> Nicotinamide. NAD+ + Histone N6-acetyl-L-lysine + H2O <=> Nicotinamide + Histone-L-lysine + O-Acetyl-ADP-ribose + H+ (R10633, EC 2.3.1.286). Catalysed by NAD-dependent protein deacetylase sirtuin 1: sirt1 (117960531); NAD-dependent protein deacetylase sirtuin 2: sirt2 (117941855); NAD-dependent protein deacetylase sirtuin 3: sirt3 (117941237), si:dkey-103i16.6 (117949565); NAD-dependent protein deacetylase/lipoamidase sirtuin 4: sirt4 (117943889); NAD-dependent protein deacetylase sirtuin 5: 117951035, 117954025; NAD-dependent protein deacetylase sirtuin 6: sirt6 (117954569); NAD-dependent protein deacetylase sirtuin 7: sirt7 (117959172).
  NAD+ <=> Nicotinamide. NAD+ + Protein N6-acetyl-L-lysine + H2O <=> Nicotinamide + Protein lysine + O-Acetyl-ADP-ribose + H+ (R10634, EC 2.3.1.286). Catalysed by NAD-dependent protein deacetylase sirtuin 1: sirt1; NAD-dependent protein deacetylase sirtuin 2: sirt2; NAD-dependent protein deacetylase sirtuin 3: sirt3, si:dkey-103i16.6; NAD-dependent protein deacetylase/lipoamidase sirtuin 4: sirt4; NAD-dependent protein deacetylase sirtuin 5: 117951035, 117954025; NAD-dependent protein deacetylase sirtuin 6: sirt6; NAD-dependent protein deacetylase sirtuin 7: sirt7.
  NAD+ <=> NADP+. NADPH + NAD+ + H+ <=> NADP+ + NADH + H+ (R13176, EC 7.1.1.1). Catalysed by proton-translocating NAD(P)+ transhydrogenase: 117944065, nnt (117959243).
  dGDP <=> dGTP. dGTP + Pyruvate <=> dGDP + Phosphoenolpyruvate (R01858, EC 2.7.1.40). Catalysed by pyruvate kinase: pkma, pklr, pkmb.
  dGDP <=> dGMP. ATP + dGMP <=> ADP + dGDP (R02090, EC 2.7.4.8). Catalysed by guanylate kinase: guk1b, guk1a.
  dCDP <=> dCMP. ATP + dCMP <=> ADP + dCDP (R01665, EC 2.7.4.14). Catalysed by UMP-CMP kinase: cmpk1; UMP-CMP kinase 2, mitochondrial: cmpk2.
  dCDP <=> dCMP. dCDP + H2O <=> dCMP + Orthophosphate (R01667, EC 3.6.1.12). Catalysed by dCTP diphosphatase: dctpp1.
